Nucleotide Metabolism in Neofamilia massiliensis SIT13
Subsystem of EMBL GEMs Neofamilia massiliensis SIT13, a genome-scale metabolic model of Neofamilia massiliensis SIT13. It holds 3 reactions and 3 genes.
The model file names no subsystems; reactions are grouped by the subsystem or pathway that their identifiers have in BiGG, VMH, KEGG or MetaCyc, so a group may be only a fragment of its pathway.

- AMP + Inorganic triphosphate <-> ADP + Diphosphate in the cytosol. Adenylate kinase (Inorganic triphosphate) (EC 2.7.4.3), encoded by WP_054251594.1.
- ATP + Ammonium + UTP -> ADP + CTP + 2 H+ + Phosphate in the cytosol. CTP synthase  NH3 (EC 6.3.4.2), encoded by WP_054252841.1.
- H+ + H2O + 5-Methylcytosine <-> Ammonium + Thymine in the cytosol. 5-Methylcytosine aminohydrolase (EC 3.5.4.1), encoded by WP_054251862.1.